folate transformations I in Collinsella aerofaciens ATCC 25986
Subsystem of Generated by homology with MetaCyc database (JunGeng/Microbiota-D3), a genome-scale metabolic model of Collinsella aerofaciens ATCC 25986. It holds 5 reactions and 5 genes.

reaction | equation | compartment | EC | gene rule | PMID
1.5.1.20-RXN: 5,10-methylenetetrahydrofolate reductase;methylene tetrahydrofolate reductase | (-)CH2H4folate + NADH + H+ => 5-METHYL-THF-GLU-N + NAD+ | system | 1.5.1.20 | GXM19_RS09865 [WP_006234684.1] or GXM19_RS08720 [WP_006235199.1] | -
HOMOCYSMETB12-RXN: cob(I)alamin-dependent methionine synthase | 5-METHYL-THF-GLU-N + L-homocysteine => L-methionine + H4PteGlun | system | 2.1.1.13 | GXM19_RS09855 [WP_006234686.1] | -
FORMATETHFLIG-RXN: formate--tetrahydrofolate ligase;formate:tetrahydrofolate ligase;formyltetrahydrofolate synthetase;formate:tetrahydropteroylpolyglutamate ligase;formate-tetrahydrofolate ligase | ATP + formate + H4PteGlun <=> ADP + FORMYL-THF-GLU-N + phosphate | system | 6.3.4.3 | GXM19_RS04605 [WP_006235376.1] | -
METHENYLTHFCYCLOHYDRO-RXN: methenyl tetrahydrofolate cyclohydrolase;methenyltetrahydrofolate cyclohydrolase;5,10-methenyltetrahydrofolate 5-hydrolase (decyclizing);5,10-methenyl-tetrahydropteroyl-[gamma-Glu] 5-hydrolase (decyclizing) | 5-10-METHENYL-THF-GLU-N + H2O <=> FORMYL-THF-GLU-N + H+ | system | 3.5.4.9 | GXM19_RS04545 [WP_006235389.1] | -
METHYLENETHFDEHYDROG-NADP-RXN: NADP-dependent methylene tetrahydrofolate dehydrogenase;NADP+-dependent methylenetetrahydrofolate dehydrogenase;NADP-dependent methylenetetrahydrofolate dehydrogenase;5,10-methylenetetrahydrofolate:NADP+ oxidoreductase | (-)CH2H4folate + NADP+ <=> 5-10-METHENYL-THF-GLU-N + NADPH | system | 1.5.1.5 | GXM19_RS04545 [WP_006235389.1] | -

Genes: GXM19_RS09855, GXM19_RS04605, GXM19_RS09865, GXM19_RS08720, GXM19_RS04545